Peptidoglycan biosynthesis in Legionella pneumophila subsp. pneumophila str. Thunder Bay
Subsystem of 1199191.3 (emmamglass/PATHGENN), a genome-scale metabolic model of Legionella pneumophila subsp. pneumophila str. Thunder Bay. It holds 6 reactions and 8 genes.
The model file names no subsystems; reactions are grouped by the subsystem or pathway that their identifiers have in BiGG, VMH, KEGG or MetaCyc, so a group may be only a fragment of its pathway.
Identifiers like net:Neut_0908 are KEGG genes, often of other species, which seem to stand in for this genome's matching genes.

1. Udp-N-Acetylmuramoyl-L-Alanyl-D-Glutamyl-L-Lysine:Alanyl-D-Alanine Ligase (Adp-Forming) (rxn03140_c), EC 6.3.2.10
   UDP-N-acetylmuramoyl-L-alanyl-D-glutamyl-L-lysine + ATP + Ala-Ala <=> UDP-N-acetylmuramoyl-L-alanyl-D-glutamyl-L-lysyl-D-alanyl-D-alanine + ADP + Phosphate + H+  (cytosol)
   Genes: net:Neut_0908 or halk:CUU95_12670 or hmo:HM1_1592 or lpn:lpg2618

2. Undecaprenyl-diphosphate phosphohydrolase (rxn03901_c), EC 3.6.1.27
   Bactoprenyl diphosphate + H2O => Phosphate + 2 H+ + Undecaprenylphosphate  (cytosol)
   Genes: psed:DM292_00360

3. Udpmurac(Oyl-L-Ala-D-Gamma-Glu-L-Lys-D-Ala-D-Ala):Undecaprenyl-Phosphate Phospho-N-Acetylmuramoyl-Pentapeptide-Transferase (rxn03903_c), EC 2.7.8.13
   UDPMurAc(oyl-L-Ala-D-gamma-Glu-L-Lys-D-Ala-D-Ala) + Undecaprenylphosphate <=> MurAc(oyl-L-Ala-D-gamma-Glu-L-Lys-D-Ala-D-Ala)-diphospho- undecaprenol + UMP  (cytosol)
   Genes: lph:LPV_2955

4. Udp-N-Acetylmuramoyl-L-Alanyl-Gamma-D-Glutamyl-Meso-2,6-Diaminopimeloyl-D-Alanyl-D-Alanine:Undecaprenyl-Phosphate Phospho-N-Acetylmuramoyl-Pentapeptide-Transferase (rxn03904_c), EC 2.7.8.13
   Undecaprenylphosphate + UDP-N-acetylmuramoyl-L-alanyl-D-glutamyl-6-carboxy-L-lysyl-D-alanyl- D-alanine <=> UMP + Undecaprenyl-diphospho-N-acetylmuramoyl-L-alanyl-D-glutamyl-meso-2-6-diaminopimeloyl-D-alanyl-D-alanine  (cytosol)
   Genes: lph:LPV_2955

5. Udp-N-Acetyl-D-Glucosamine:Undecaprenyl-Diphospho-N-Acetylmuramoyl-L-Alanyl-Gamma-D-Glutamyl-Meso-2,6-Diaminopimeloyl-D-Alanyl-D-Alanine 4-Beta-N-Acetylglucosaminlytransferase (rxn03408_c), EC 2.4.1.227
   Undecaprenyl-diphospho-N-acetylmuramoyl-L-alanyl-D-glutamyl-meso-2-6-diaminopimeloyl-D-alanyl-D-alanine + UDP-N-acetylglucosamine <=> Undecaprenyl-diphospho-N-acetylmuramoyl--N-acetylglucosamine-L-ala-D-glu-meso-2-6-diaminopimeloyl-D-ala-D-ala + UDP  (cytosol)
   Genes: lpm:LP6_2194 or lxy:O159_16300

6. Udp-N-Acetyl-D-Glucosamine:N-Acetyl-Alpha-D-Muramyl(Oyl-L-Ala-Gamma-D-Glu-L-Lys-D-Ala-D-Ala)-Diphosphoundecaprenol 4-Beta-N-Acetylglucosaminlytransferase (rxn03933_c), EC 2.4.1.227
   MurAc(oyl-L-Ala-D-gamma-Glu-L-Lys-D-Ala-D-Ala)-diphospho- undecaprenol + UDP-N-acetylglucosamine <=> Undecaprenyl-diphospho-N-acetylmuramoyl-(N-acetylglucosamine)-L-alanyl-gamma-D-glutamyl-L-lysyl-D-alanyl-D-alanine + UDP  (cytosol)
   Genes: lpm:LP6_2194 or lxy:O159_16300

Genes: net:Neut_0908, halk:CUU95_12670, hmo:HM1_1592, lpn:lpg2618, lpm:LP6_2194, lxy:O159_16300, lph:LPV_2955, psed:DM292_00360